SRR9205543.asm1 (Gibbons-Lab/2021_microbiome_course_data): Methylglyoxal Metabolism
Organism: an organism or community that the file does not name
7 reactions and 11 genes.
The model file names no subsystems; reactions are grouped by the subsystem or pathway that their identifiers have in BiGG, VMH, KEGG or MetaCyc, so a group may be only a fragment of its pathway.

- Aminoacetone + H2O + O2 → Hydrogen peroxide + Methylglyoxal + Ammonium in the cytosol. Aminoacetone:oxygen oxidoreductase(deaminating)(flavin-containing) (EC 1.4.3.21, 1.4.3.4, 1.4.3.6), no gene assigned.
- H+ + Methylglyoxal + NADPH → Acetol cytosol + NADP+ in the cytosol. Aldose reductase (methylglyoxal) (EC 1.1.1.-), encoded by k141_41_82 or k141_41_84 or k141_41_85 or k141_41_94 or k141_45_100 or k141_53_58 or k141_88_20.
- H+ + Methylglyoxal + NADH → D-Lactaldehyde + NAD+ in the cytosol. D-Lactaldehyde:NAD+ 1-oxidoreductase (EC 1.1.1.78, 1.1.1.79), encoded by k141_41_84 or k141_53_58.
- H+ + D-Lactaldehyde + NADH ⇌ (R)-Propane-1,2-diol + NAD+ in the cytosol. Lacaldehyde reductase (R-propane-1,2-diol forming) (EC 1.1.1.77), encoded by k141_41_84 or k141_53_58 or k141_88_92.
- Reduced glutathione + Methylglyoxal → (R)-S-Lactoylglutathione in the cytosol. Lactoylglutathione lyase (EC 4.4.1.5), encoded by k141_23_171.
- H2O + (R)-S-Lactoylglutathione → Reduced glutathione + H+ + D-Lactate in the cytosol. Hydroxyacylglutathione hydrolase (EC 3.1.2.6), encoded by k141_41_40.
- Dihydroxyacetone phosphate → Methylglyoxal + Phosphate in the cytosol. Methylglyoxal synthase (EC 4.2.3.3), encoded by k141_74_342 (can also be spontaneous).

Genes: k141_41_82, k141_41_84, k141_41_85, k141_41_94, k141_45_100, k141_53_58, k141_88_20, k141_41_40, k141_88_92, k141_23_171, k141_74_342